Valine, leucine and isoleucine degradation in an organism or community that the file does not name
Subsystem of SRR9274664.asm1 (Gibbons-Lab/2021_microbiome_course_data), a genome-scale metabolic model of an organism or community that the file does not name. It holds 8 reactions and 7 genes.
The model file names no subsystems; reactions are grouped by the subsystem or pathway that their identifiers have in BiGG, VMH, KEGG or MetaCyc, so a group may be only a fragment of its pathway.

reaction | equation | compartment | EC | gene rule | PMID
2 Methylprop 2 enoyl CoA  2 Methylbut 2 enoyl CoA | Trans-2-Methylbut-2-enoyl-CoA + H2O -> (S)-3-Hydroxy-2-methylbutyryl-CoA | cytosol | 4.2.1.17 | - | -
3 hydroxyacyl CoA dehydrogenase  2 Methylacetoacetyl CoA | (S)-3-Hydroxy-2-methylbutyryl-CoA + NAD+ <-> 2-Methyl-3-acetoacetyl-CoA + H+ + NADH | cytosol | 1.1.1.178, 1.1.1.35 | k141_34_15 | -
2-Methylacetyl-CoA thiolase | 2-Methyl-3-acetoacetyl-CoA + CoA -> Acetyl-CoA + Propanoyl-CoA | cytosol | 2.3.1.16, 2.3.1.9 | - | -
Methylcrotonoyl-CoA carboxylase | 3-Methylbut-2-enoyl-CoA + ATP + Bicarbonate -> 3-Methylglutaconyl-CoA + ADP + H+ + Phosphate | cytosol | 6.4.1.4 | k141_16_103 or k141_16_499 | -
Methylglutaconyl-CoA hydratase | 3-Methylglutaconyl-CoA + H2O <-> Hydroxymethylglutaryl CoA | cytosol | 4.2.1.18 | - | -
2-oxoisovalerate dehydrogenase (acylating; 4-methyl-2-oxopentaoate) | 4-Methyl-2-oxopentanoate + CoA + NAD+ <-> CO2 + Isovaleryl-CoA + NADH | cytosol | 1.2.1.25 | k141_16_81 or k141_31_30 or k141_44_73 or (k141_31_30 and k141_9_415) | -
2-oxoisovalerate dehydrogenase (acylating; 3-methyl-2-oxobutanoate) | 3-Methyl-2-oxobutanoate + CoA + NAD+ -> CO2 + Isobutyryl-CoA + NADH | cytosol | 1.2.1.25 | k141_16_81 or k141_31_30 or k141_44_73 or (k141_31_30 and k141_9_415) | -
2-oxoisovalerate dehydrogenase (acylating; 3-methyl-2-oxopentanoate) | (S)-3-Methyl-2-oxopentanoate + CoA + NAD+ -> 2-Methylbutanoyl-CoA + CO2 + NADH | cytosol | 1.2.1.25 | k141_16_81 or k141_31_30 or k141_44_73 or (k141_31_30 and k141_9_415) | -

Genes: k141_34_15, k141_16_103, k141_16_499, k141_16_81, k141_31_30, k141_44_73, k141_9_415